Aromatic Compound degradation in Lactonifactor longoviformis DSM 17459
Subsystem of EMBL GEMs Lactonifactor longoviformis DSM 17459, a genome-scale metabolic model of Lactonifactor longoviformis DSM 17459. It holds 12 reactions and 3 genes.
The model file names no subsystems; reactions are grouped by the subsystem or pathway that their identifiers have in BiGG, VMH, KEGG or MetaCyc, so a group may be only a fragment of its pathway.

1. Benzyl alcohol dehydrogenase, EC 1.1.1.90
   NAD+ + Benzyl alcohol <-> H+ + NADH + Benzaldehyde  (cytosol)
   Genes: WP_072854635.1

2. Benzaldehyde dehydrogenase, EC 1.2.1.29
   H2O + NAD+ + Benzaldehyde -> 2 H+ + NADH + Benzoate  (cytosol)
   Genes: WP_072853398.1

3. Succinyl:benzoate CoA transferase
   4 H+ + Succinyl-CoA + Benzoate <-> Succinate + Benzoyl-CoA  (cytosol)
   Genes: WP_084068008.1

4. Benzoylsuccinyl-CoA thiolase
   CoA + 4 H+ + O-Succinylbenzoyl-CoA <-> Succinyl-CoA + Benzoyl-CoA  (cytosol)

5. Benzylsuccinate CoA-transferase, EC 2.8.3.15
   Succinyl-CoA + Benzylsuccinate <-> Succinate + Benzylsuccinyl-CoA  (cytosol)

6. Succinyl:4-hydroxybenzoate CoA transferase
   4-Hydroxybenzoate + Succinyl-CoA <-> Succinate + 4 hydroxybenoyl CoA  (cytosol)
   Genes: WP_084068008.1

7. 4-hydroxybenzoylCoA reducatse
   6 H+ + 4 hydroxybenoyl CoA + Ferredoxin (reduced form 4:2) -> H2O + Benzoyl-CoA + Ferredoxin (oxidized form 4:2)  (cytosol)

8. Benzylsuccinyl-CoA dehydrogenase
   FADH2 + E-Phenylitaconyl-CoA -> FAD + Benzylsuccinyl-CoA  (cytosol)

9. Benzylsuccinate synthase, EC 4.1.99.11
   Fumarate + Toluene <-> Benzylsuccinate  (cytosol)

10. Phenylitaconyl-CoA hydratase, EC 4.2.1.-
   H2O + E-Phenylitaconyl-CoA <-> (Hydroxymethylphenyl)succinyl-CoA  (cytosol)

11. 2-[hydroxy(phenyl)methyl]-succinyl-CoA dehydrogenase
   NAD+ + (Hydroxymethylphenyl)succinyl-CoA <-> H+ + NADH + O-Succinylbenzoyl-CoA  (cytosol)

12. VNDH 2, EC 1.2.1.64
   H2O + NAD+ + 4-Hydroxybenzaldehyde -> 4-Hydroxybenzoate + 2 H+ + NADH  (cytosol)
   Genes: WP_072853398.1